One subsystem of DL (cumbof/muODE), a genome-scale metabolic model of an organism or community that the file does not name: 87 reactions and 8 genes.

1. L-Leucine:2-oxoglutarate aminotransferase, EC 2.6.1.42
   2-Oxoglutarate + L-Leucine <-> L-Glutamate + 4MOP  (cytosol)
   Genes: CP102280_1_1015

2. L-Valine:2-oxoglutarate aminotransferase, EC 2.6.1.42
   2-Oxoglutarate + L-Valine <-> L-Glutamate + 3-Methyl-2-oxobutanoate  (cytosol)
   Genes: CP102280_1_1015

3. L-Isoleucine:2-oxoglutarate aminotransferase, EC 2.6.1.42
   2-Oxoglutarate + L-Isoleucine <-> L-Glutamate + 3MOP  (cytosol)
   Genes: CP102280_1_1015

4. Dodecanoyl-[acyl-carrier protein]:malonyl-CoA C-acyltransferase(decarboxylating, oxoacyl- and enoyl-reducing), EC 1.3.1.9
   H+ + NADH + (2E)-Dodecenoyl-[acp] -> NAD + Dodecanoyl-ACP  (cytosol)
   Genes: CP102280_1_1060 or CP102280_1_2315

5. dodecanoyl-[acyl-carrier-protein]:malonyl-[acyl-carrier-protein] C-acyltransferase (decarboxylating), EC 2.3.1.179, 2.3.1.41
   H+ + Dodecanoyl-ACP + Malonyl-acyl-carrierprotein- -> CO2 + 3-oxotetradecanoyl-acp + ACP  (cytosol)
   Genes: CP102280_1_1060 or CP102280_1_2312 or CP102280_1_2313 or CP102280_1_2317

6. (3R)-3-Hydroxytetradecanoyl-[acyl-carrier-protein]:NADP+ oxidoreductase, EC 1.1.1.100
   NADP + HMA <-> H+ + NADPH + 3-oxotetradecanoyl-acp  (cytosol)
   Genes: CP102280_1_1060 or CP102280_1_2313

7. Dodecanoyl-[acyl-carrier-protein] hydrolase, EC 3.1.2.21
   H2O + Dodecanoyl-ACP -> H+ + ACP + ddca  (cytosol)
   Genes: CP102280_1_534 or CP102280_1_540

8. (3R)-3-Hydroxybutanoyl-[acyl-carrier-protein] hydro-lyase, EC 4.2.1.59
   (R)-3-Hydroxybutanoyl-[acyl-carrier protein] -> H2O + But-2-enoyl-[acyl-carrier protein]  (cytosol)

9. Butyryl-[acyl-carrier protein]:malonyl-CoA C-acyltransferase(decarboxylating, oxoacyl- and enoyl-reducing), EC 1.3.1.9
   H+ + NADH + But-2-enoyl-[acyl-carrier protein] -> NAD + Butyryl-ACP  (cytosol)
   Genes: CP102280_1_1060 or CP102280_1_2315

10. butyryl-[acyl-carrier protein]:malonyl-[acyl-carrier-protein] C-acyltransferase (decarboxylating), EC 2.3.1.179, 2.3.1.41
   H+ + Butyryl-ACP + Malonyl-acyl-carrierprotein- -> CO2 + 3-Oxohexanoyl-[acp] + ACP  (cytosol)
   Genes: CP102280_1_1060 or CP102280_1_2312 or CP102280_1_2313 or CP102280_1_2317

11. (3R)-3-Hydroxyhexanoyl-[acyl-carrier-protein]:NADP+ oxidoreductase, EC 1.1.1.100
   NADP + D-3-Hydroxyhexanoyl-[acp] <-> H+ + NADPH + 3-Oxohexanoyl-[acp]  (cytosol)
   Genes: CP102280_1_1060 or CP102280_1_2313

12. Butyryl-[acyl-carrier protein]:malonyl-CoA C-acyltransferase(decarboxylating, oxoacyl- and enoyl-reducing and thioester-hydrolysing), EC 1.3.1.10, 1.3.1.104, 1.3.1.39
   H+ + NADPH + But-2-enoyl-[acyl-carrier protein] -> NADP + Butyryl-ACP  (cytosol)
   Genes: CP102280_1_2315

13. 3-hydroxyacyl-[acyl-carrier-protein] dehydratase (n-C4:0), EC 4.2.1.59
   (R)-3-Hydroxyacyl-[acyl-carrier protein] <-> H2O + But-2-enoyl-[acyl-carrier protein]  (cytosol)

14. (3R)-3-Hydroxybutanoyl-[acyl-carrier-protein] hydro-lyase, EC 2.3.1.85, 2.3.1.86
   D-3-Hydroxyhexanoyl-[acp] <-> H2O + (2E)-Hexenoyl-[acp]  (cytosol)
   Genes: CP102280_1_1060 or CP102280_1_2313

15. Hexanoyl-[acyl-carrier protein]:malonyl-CoA C-acyltransferase(decarboxylating, oxoacyl- and enoyl-reducing), EC 1.3.1.9
   H+ + NADH + (2E)-Hexenoyl-[acp] -> NAD + Hexanoyl-ACP  (cytosol)
   Genes: CP102280_1_1060 or CP102280_1_2315

16. hexanoyl-[acyl-carrier protein]:malonyl-[acyl-carrier-protein] C-acyltransferase (decarboxylating), EC 2.3.1.179, 2.3.1.41
   H+ + Hexanoyl-ACP + Malonyl-acyl-carrierprotein- -> CO2 + 3-oxooctanoyl-acp + ACP  (cytosol)
   Genes: CP102280_1_1060 or CP102280_1_2312 or CP102280_1_2313 or CP102280_1_2317

17. (3R)-3-Hydroxyoctanoyl-[acyl-carrier-protein]:NADP+ oxidoreductase, EC 1.1.1.100
   NADP + (R)-3-Hydroxyoctanoyl-[acyl-carrier protein] <-> H+ + NADPH + 3-oxooctanoyl-acp  (cytosol)
   Genes: CP102280_1_1060 or CP102280_1_2313

18. Hexanoyl-[acyl-carrier protein]:oxoacyl- and enoyl-reducing and thioester-hydrolysing), EC 2.3.1.85, 2.3.1.86
   H+ + NADPH + (2E)-Hexenoyl-[acp] -> NADP + Hexanoyl-ACP  (cytosol)
   Genes: CP102280_1_1060 or CP102280_1_2315

19. (3R)-3-Hydroxypalmitoyl-[acyl-carrier-protein] hydro-lyase, EC 2.3.1.85, 2.3.1.86
   R-3-hydroxypalmitoyl-acyl-carrierprotein- <-> H2O + (2E)-Hexadecenoyl-[acp]  (cytosol)
   Genes: CP102280_1_1060 or CP102280_1_2313

20. Hexadecanoyl-[acyl-carrier protein]:malonyl-CoA C-acyltransferase(decarboxylating, oxoacyl- and enoyl-reducing), EC 1.3.1.9
   H+ + NADH + (2E)-Hexadecenoyl-[acp] -> NAD + hexadecanoyl-acp  (cytosol)
   Genes: CP102280_1_1060 or CP102280_1_2315

21. Hexadecanoyl-[acyl-carrier protein:malonyl-CoA C-acyltransferase(decarboxylating, oxoacyl- and enoyl-reducing and thioester-hydrolysing), EC 2.3.1.85, 2.3.1.86
   H+ + NADPH + (2E)-Hexadecenoyl-[acp] -> NADP + hexadecanoyl-acp  (cytosol)
   Genes: CP102280_1_1060 or CP102280_1_2315

22. trans hexadecenoyl-[acp] reductase, EC 1.3.1.9
   H+ + NADH + (2E)-Hexadecenoyl-[acp] -> NAD + Palmitoyl-ACP  (cytosol)
   Genes: CP102280_1_2315

23. trans hexadecenoyl-[acp] reductase (NADPH, B-specific), EC 1.3.1.10, 1.3.1.104, 1.3.1.39
   H+ + NADPH + (2E)-Hexadecenoyl-[acp] <-> NADP + Palmitoyl-ACP  (cytosol)
   Genes: CP102280_1_2315

24. (3R)-3-Hydroxybutanoyl-[acyl-carrier-protein] hydro-lyase, EC 2.3.1.85, 2.3.1.86
   (R)-3-Hydroxyoctanoyl-[acyl-carrier protein] -> H2O + (2E)-Octenoyl-[acp]  (cytosol)
   Genes: CP102280_1_1060 or CP102280_1_2313

25. Octanoyl-[acyl-carrier protein]:malonyl-CoA C-acyltransferase(decarboxylating, oxoacyl- and enoyl-reducing), EC 1.3.1.9
   H+ + NADH + (2E)-Octenoyl-[acp] -> NAD + Octanoyl-ACP  (cytosol)
   Genes: CP102280_1_1060 or CP102280_1_2315

26. Octanoyl-[acyl-carrier protein]:malonyl-[acyl-carrier-protein] C-acyltransferase (decarboxylating), EC 2.3.1.179, 2.3.1.41
   H+ + Octanoyl-ACP + Malonyl-acyl-carrierprotein- -> CO2 + 3-oxodecanoyl-acp + ACP  (cytosol)
   Genes: CP102280_1_1060 or CP102280_1_2312 or CP102280_1_2313 or CP102280_1_2317

27. (3R)-3-Hydroxydecanoyl-[acyl-carrier-protein]:NADP+ oxidoreductase, EC 1.1.1.100
   H+ + NADPH + 3-oxodecanoyl-acp -> NADP + (R)-3-Hydroxydecanoyl-[acyl-carrier protein]  (cytosol)
   Genes: CP102280_1_1060 or CP102280_1_2313

28. (3R)-3-Hydroxybutanoyl-[acyl-carrier-protein] hydro-lyase, EC 2.3.1.85, 2.3.1.86
   (R)-3-Hydroxydecanoyl-[acyl-carrier protein] <-> H2O + (2E)-Decenoyl-[acp]  (cytosol)
   Genes: CP102280_1_1060 or CP102280_1_2313

29. Decanoyl-[acyl-carrier protein]:malonyl-CoA C-acyltransferase(decarboxylating, oxoacyl- and enoyl-reducing), EC 1.3.1.9
   H+ + NADH + (2E)-Decenoyl-[acp] -> NAD + Decanoyl-ACP  (cytosol)
   Genes: CP102280_1_1060 or CP102280_1_2315

30. Decanoyl-[acyl-carrier protein]:malonyl-[acyl-carrier-protein] C-acyltransferase (decarboxylating), EC 2.3.1.179, 2.3.1.41
   H+ + Decanoyl-ACP + Malonyl-acyl-carrierprotein- -> CO2 + 3-oxododecanoyl-acp + ACP  (cytosol)
   Genes: CP102280_1_1060 or CP102280_1_2312 or CP102280_1_2313 or CP102280_1_2317

31. (3R)-3-Hydroxydodecanoyl-[acyl-carrier-protein]:NADP+ oxidoreductase, EC 1.1.1.100
   NADP + D-3-Hydroxydodecanoyl-[acp] <-> H+ + NADPH + 3-oxododecanoyl-acp  (cytosol)
   Genes: CP102280_1_1060 or CP102280_1_2313

32. fatty-acyl-ACP hydrolase, EC 3.1.2.14
   H2O + Decanoyl-ACP -> H+ + ACP + Decanoate  (cytosol)

33. Decanoyl-[acyl-carrier protein]:malonyl-CoA C-acyltransferase(decarboxylating, oxoacyl- and enoyl-reducing and thioester-hydrolysing), EC 2.3.1.85, 2.3.1.86
   H+ + NADPH + (2E)-Decenoyl-[acp] -> NADP + Decanoyl-ACP  (cytosol)
   Genes: CP102280_1_1060 or CP102280_1_2315

34. fatty-acyl-ACP hydrolase, EC 3.1.2.14
   H2O + Octanoyl-ACP -> H+ + ACP + octanoate  (cytosol)

35. Octanoyl-[acyl-carrier protein]:malonyl-CoA C-acyltransferase(decarboxylating, oxoacyl- and enoyl-reducing and thioester-hydrolysing), EC 2.3.1.85, 2.3.1.86
   H+ + NADPH + (2E)-Octenoyl-[acp] -> NADP + Octanoyl-ACP  (cytosol)
   Genes: CP102280_1_1060 or CP102280_1_2315

36. (3R)-3-Hydroxypalmitoyl-[acyl-carrier-protein] hydro-lyase, EC 2.3.1.85, 2.3.1.86
   HMA <-> H2O + (2E)-Tetradecenoyl-[acp]  (cytosol)
   Genes: CP102280_1_1060 or CP102280_1_2313

37. Tetradecanoyl-[acyl-carrier protein]:malonyl-CoA C-acyltransferase(decarboxylating, oxoacyl- and enoyl-reducing), EC 1.3.1.9
   H+ + NADH + (2E)-Tetradecenoyl-[acp] -> NAD + Myristoyl-ACP  (cytosol)
   Genes: CP102280_1_1060 or CP102280_1_2315

38. Tetradecanoyl-[acyl-carrier protein]:malonyl-[acyl-carrier-protein] C-acyltransferase (decarboxylating), EC 2.3.1.179, 2.3.1.41
   H+ + Myristoyl-ACP + Malonyl-acyl-carrierprotein- -> CO2 + 3-oxohexadecanoyl-acp + ACP  (cytosol)
   Genes: CP102280_1_1060 or CP102280_1_2312 or CP102280_1_2313 or CP102280_1_2317

39. (3R)-3-Hydroxypalmitoyl-[acyl-carrier-protein]:NADP+ oxidoreductase, EC 1.1.1.100
   NADP + R-3-hydroxypalmitoyl-acyl-carrierprotein- <-> H+ + NADPH + 3-oxohexadecanoyl-acp  (cytosol)
   Genes: CP102280_1_1060 or CP102280_1_2313

40. fatty-acyl-ACP hydrolase, EC 3.1.2.14
   H2O + Myristoyl-ACP -> H+ + ACP + Myristic acid  (cytosol)

41. Tetradecanoyl-[acyl-carrier protein]:malonyl-CoA C-acyltransferase(decarboxylating, oxoacyl- and enoyl-reducing and thioester-hydrolysing), EC 2.3.1.85, 2.3.1.86
   H+ + NADPH + (2E)-Tetradecenoyl-[acp] -> NADP + Myristoyl-ACP  (cytosol)
   Genes: CP102280_1_1060 or CP102280_1_2315

42. (3R)-3-Hydroxybutanoyl-[acyl-carrier protein]:NADP+ oxidoreductase, EC 1.1.1.100
   NADP + (R)-3-Hydroxybutanoyl-[acyl-carrier protein] <-> H+ + NADPH + Acetoacetyl-ACP  (cytosol)
   Genes: CP102280_1_1060 or CP102280_1_2313

43. Acyl-[acyl-carrier-protein]:malonyl-[acyl-carrier-protein] C-acyltransferase (decarboxylating), EC 2.3.1.179, 2.3.1.41
   H+ + Malonyl-acyl-carrierprotein- + Acetyl-ACP -> CO2 + Acetoacetyl-ACP + ACP  (cytosol)
   Genes: CP102280_1_1060 or CP102280_1_2312 or CP102280_1_2313 or CP102280_1_2317

44. Dodecanoyl-[acyl-carrier protein]: malonyl-CoA C-acyltransferase(decarboxylating, oxoacyl- and enoyl-reducing and thioester-hydrolysing), EC 2.3.1.85, 2.3.1.86
   H+ + NADPH + (2E)-Dodecenoyl-[acp] -> NADP + Dodecanoyl-ACP  (cytosol)
   Genes: CP102280_1_1060 or CP102280_1_2315

45. 4-methyl-3-oxo-hexanoyl-ACP:NADP+ oxidoreductase, EC 1.1.1.100
   H+ + NADPH + 4-methyl-3-oxo-hexanoyl-ACP <-> NADP + 4-methyl-3-hydroxy-hexanoyl-ACP  (cytosol)
   Genes: CP102280_1_2313

46. 6-methyl-3-oxo-octanoyl-ACP:NADP+ oxidoreductase, EC 1.1.1.100
   H+ + NADPH + 6-methyl-3-oxo-octanoyl-ACP <-> NADP + 6-methyl-3-hydroxy-octanoyl-ACP  (cytosol)
   Genes: CP102280_1_2313

47. 8-methyl-3-oxo-decanoyl-ACP:NADP+ oxidoreductase, EC 1.1.1.100
   H+ + NADPH + 8-methyl-3-oxo-decanoyl-ACP <-> NADP + 8-methyl-3-hydroxy-decanoyl-ACP  (cytosol)
   Genes: CP102280_1_2313

48. 10-methyl-3-oxo-dodecanoyl-ACP:NADP+ oxidoreductase, EC 1.1.1.100
   H+ + NADPH + 10-methyl-3-oxo-dodecanoyl-ACP <-> NADP + 10-methyl-3-hydroxy-dodecanoyl-ACP  (cytosol)
   Genes: CP102280_1_2313

49. 12-methyl-3-oxo-tetra-decanoyl-ACP:NADP+ oxidoreductase, EC 1.1.1.100
   H+ + NADPH + 12-methyl-3-oxo-tetra-decanoyl-ACP <-> NADP + 12-methyl-3-hydroxy-tetra-decanoyl-ACP  (cytosol)
   Genes: CP102280_1_2313

50. 14-methyl-3-oxo-hexa-decanoyl-ACP:NADP+ oxidoreductase, EC 1.1.1.100
   H+ + NADPH + 14-methyl-3-oxo-hexa-decanoyl-ACP <-> NADP + 14-methyl-3-hydroxy-hexa-decanoyl-ACP  (cytosol)
   Genes: CP102280_1_2313

51. 5-methyl-3-oxo-hexanoyl-ACP:NADP+ oxidoreductase, EC 1.1.1.100
   H+ + NADPH + 5-methyl-3-oxo-hexanoyl-ACP <-> NADP + 5-methyl-3-hydroxy-hexanoyl-ACP  (cytosol)
   Genes: CP102280_1_2313

52. 7-methyl-3-oxo-octanoyl-ACP:NADP+ oxidoreductase, EC 1.1.1.100
   H+ + NADPH + 7-methyl-3-oxo-octanoyl-ACP <-> NADP + 7-methyl-3-hydroxy-octanoyl-ACP  (cytosol)
   Genes: CP102280_1_2313

53. 9-methyl-3-oxo-decanoyl-ACP:NADP+ oxidoreductase, EC 1.1.1.100
   H+ + NADPH + 9-methyl-3-oxo-decanoyl-ACP <-> NADP + 9-methyl-3-hydroxy-decanoyl-ACP  (cytosol)
   Genes: CP102280_1_2313

54. 11-methyl-3-oxo-dodecanoyl-ACP:NADP+ oxidoreductase, EC 1.1.1.100
   H+ + NADPH + 11-methyl-3-oxo-dodecanoyl-ACP <-> NADP + 11-methyl-3-hydroxy-dodecanoyl-ACP  (cytosol)
   Genes: CP102280_1_2313

55. 13-methyl-3-oxo-tetra-decanoyl-ACP:NADP+ oxidoreductase, EC 1.1.1.100
   H+ + NADPH + 13-methyl-3-oxo-tetra-decanoyl-ACP <-> NADP + 13-methyl-3-hydroxy-tetra-decanoyl-ACP  (cytosol)
   Genes: CP102280_1_2313

56. 15-methyl-3-oxo-hexa-decanoyl-ACP:NADP+ oxidoreductase, EC 1.1.1.100
   H+ + NADPH + 15-methyl-3-oxo-hexa-decanoyl-ACP <-> NADP + 15-methyl-3-hydroxy-hexa-decanoyl-ACP  (cytosol)
   Genes: CP102280_1_2313

57. 4-methyl-3-oxo-pentanoyl-ACP:NADP+ oxidoreductase, EC 1.1.1.100
   H+ + NADPH + 4-methyl-3-oxo-pentanoyl-ACP <-> NADP + 4-methyl-3-hydroxy-pentanoyl-ACP  (cytosol)
   Genes: CP102280_1_2313

58. 6-methyl-3-oxo-heptanoyl-ACP:NADP+ oxidoreductase, EC 1.1.1.100
   H+ + NADPH + 6-methyl-3-oxo-heptanoyl-ACP <-> NADP + 6-methyl-3-hydroxy-heptanoyl-ACP  (cytosol)
   Genes: CP102280_1_2313

59. 8-methyl-3-oxo-nonanoyl-ACP:NADP+ oxidoreductase, EC 1.1.1.100
   H+ + NADPH + 8-methyl-3-oxo-nonanoyl-ACP <-> NADP + 8-methyl-3-hydroxy-nonanoyl-ACP  (cytosol)
   Genes: CP102280_1_2313

60. 10-methyl-3-oxo-undecanoyl-ACP:NADP+ oxidoreductase, EC 1.1.1.100
   H+ + NADPH + 10-methyl-3-oxo-undecanoyl-ACP <-> NADP + 10-methyl-3-hydroxy-undecanoyl-ACP  (cytosol)
   Genes: CP102280_1_2313

61. 12-methyl-3-oxo-tridecanoyl-ACP:NADP+ oxidoreductase, EC 1.1.1.100
   H+ + NADPH + 12-methyl-3-oxo-tridecanoyl-ACP <-> NADP + 12-methyl-3-hydroxy-tridecanoyl-ACP  (cytosol)
   Genes: CP102280_1_2313

62. 14-methyl-3-oxo-pentadecanoyl-ACP:NADP+ oxidoreductase, EC 1.1.1.100
   H+ + NADPH + 14-methyl-3-oxo-pentadecanoyl-ACP <-> NADP + 14-methyl-3-hydroxy-pentadecanoyl-ACP  (cytosol)
   Genes: CP102280_1_2313

63. 3-Hydroxyoctodecanoyl-ACP:NADP+ oxidoreductase, EC 1.1.1.100
   H+ + NADPH + 3-Oxooctodecanoyl-ACP <-> NADP + 3-Hydroxyoctodecanoyl-ACP  (cytosol)
   Genes: CP102280_1_2313

64. acyl-[acyl-carrier-protein]:NAD+ oxidoreductase, EC 1.3.1.9
   H+ + NADH + trans-2,3-Dehydroacyl-[acyl-carrier protein] -> NAD + Acyl-[acyl-carrier protein]  (cytosol)
   Genes: CP102280_1_2315

65. Acyl-[acyl-carrier protein]:NADP+ oxidoreductase (A-specific), EC 1.3.1.10, 1.3.1.104, 1.3.1.39
   H+ + NADPH + trans-2,3-Dehydroacyl-[acyl-carrier protein] -> NADP + Acyl-[acyl-carrier protein]  (cytosol)
   Genes: CP102280_1_2315

66. (3R)-3-Hydroxypalmitoyl-[acyl-carrier protein] hydro-lyase, EC 4.2.1.59
   R-3-hydroxypalmitoyl-acyl-carrierprotein- <-> H2O + 2-Hexadecenoyl-[acyl-carrier protein]  (cytosol)

67. rxn07579, EC 1.3.1.9
   H+ + NADH + (2E)-Octadecenoyl-[acp] -> NAD + Stearoyl-[acyl-carrier protein]  (cytosol)
   Genes: CP102280_1_2315

68. RXN-9548, EC 3.1.2.14
   H2O + Stearoyl-[acyl-carrier protein] -> H+ + ACP + ocdca  (cytosol)

69. 3-oxoacyl-[acyl-carrier-protein] reductase (n-C12:1), EC 1.1.1.100
   H+ + NADPH + 3-oxo-cis-dodec-5-enoyl-[acyl-carrier protein] <-> NADP + (R)-3-hydroxy-cis-dodec-5-enoyl-[acyl-carrier protein]  (cytosol)
   Genes: CP102280_1_2313

70. 3-hydroxyacyl-[acyl-carrier-protein] dehydratase (n-C12:1), EC 4.2.1.59
   (R)-3-hydroxy-cis-dodec-5-enoyl-[acyl-carrier protein] -> H2O + trans-3-cis-5-dodecenoyl-[acyl-carrier protein]  (cytosol)

71. enoyl-[acyl-carrier-protein] reductase (NADH) (n-C12:1), EC 1.3.1.9
   H+ + NADH + trans-3-cis-5-dodecenoyl-[acyl-carrier protein] <-> NAD + cis-dodec-5-enoyl-[acyl-carrier protein]  (cytosol)
   Genes: CP102280_1_2315

72. enoyl-[acyl-carrier-protein] reductase (NADPH) (n-C12:1), EC 1.3.1.10, 1.3.1.104, 1.3.1.39
   H+ + NADPH + trans-3-cis-5-dodecenoyl-[acyl-carrier protein] <-> NADP + cis-dodec-5-enoyl-[acyl-carrier protein]  (cytosol)
   Genes: CP102280_1_2315

73. 3-oxoacyl-[acyl-carrier-protein] reductase (n-C14:1), EC 1.1.1.100
   H+ + NADPH + 3-oxo-cis-myristol-7-eoyl-[acyl-carrier protein] <-> NADP + (R)-3-hydroxy-cis-myristol-7-eoyl-[acyl-carrier protein]  (cytosol)
   Genes: CP102280_1_2313

74. 3-hydroxyacyl-[acyl-carrier-protein] dehydratase (n-C14:1), EC 4.2.1.59
   (R)-3-hydroxy-cis-myristol-7-eoyl-[acyl-carrier protein] -> H2O + trans-3-cis-7-myristoleoyl-[acyl-carrier protein]  (cytosol)

75. enoyl-[acyl-carrier-protein] reductase (NADH) (n-C14:1), EC 1.3.1.9
   H+ + NADH + trans-3-cis-7-myristoleoyl-[acyl-carrier protein] <-> NAD + Tetradecenoyl-ACP  (cytosol)
   Genes: CP102280_1_2315

76. enoyl-[acyl-carrier-protein] reductase (NADPH) (n-C14:1), EC 1.3.1.10, 1.3.1.104, 1.3.1.39
   H+ + NADPH + trans-3-cis-7-myristoleoyl-[acyl-carrier protein] <-> NADP + Tetradecenoyl-ACP  (cytosol)
   Genes: CP102280_1_2315

77. 3-oxoacyl-[acyl-carrier-protein] reductase (n-C16:1), EC 1.1.1.100
   H+ + NADPH + 3-oxo-cis-palm-9-eoyl-[acyl-carrier protein] <-> NADP + (R)-3-hydroxy-cis-palm-9-eoyl-[acyl-carrier protein]  (cytosol)
   Genes: CP102280_1_2313

78. 3-hydroxyacyl-[acyl-carrier-protein] dehydratase (n-C16:1), EC 4.2.1.59
   (R)-3-hydroxy-cis-palm-9-eoyl-[acyl-carrier protein] -> H2O + trans-3-cis-9-palmitoleoyl-[acyl-carrier protein]  (cytosol)

79. enoyl-[acyl-carrier-protein] reductase (NADH) (n-C16:1), EC 1.3.1.9
   H+ + NADH + trans-3-cis-9-palmitoleoyl-[acyl-carrier protein] <-> NAD + Hexadecenoyl-ACP  (cytosol)
   Genes: CP102280_1_2315

80. enoyl-[acyl-carrier-protein] reductase (NADPH) (n-C16:1), EC 1.3.1.10, 1.3.1.104, 1.3.1.39
   H+ + NADPH + trans-3-cis-9-palmitoleoyl-[acyl-carrier protein] <-> NADP + Hexadecenoyl-ACP  (cytosol)
   Genes: CP102280_1_2315

81. 3-oxoacyl-[acyl-carrier-protein] reductase (n-C18:0), EC 1.1.1.100
   H+ + NADPH + 3-Oxooctadecanoyl-[acyl-carrier protein] <-> NADP + R-3-Hydroxyoctadecanoyl-acyl-carrierprotein-  (cytosol)
   Genes: CP102280_1_2313

82. 3-hydroxyacyl-[acyl-carrier-protein] dehydratase (n-C18:0), EC 4.2.1.59
   R-3-Hydroxyoctadecanoyl-acyl-carrierprotein- -> H2O + trans-octadec-2-enoyl-[acyl-carrier protein]  (cytosol)

83. 3-oxoacyl-[acyl-carrier-protein] reductase (n-C18:1), EC 1.1.1.100
   H+ + NADPH + 3-oxo-cis-vacc-11-enoyl-[acyl-carrier protein] <-> NADP + (R)-3-hydroxy-cis-vacc-11-enoyl-[acyl-carrier protein]  (cytosol)
   Genes: CP102280_1_2313

84. 3-hydroxyacyl-[acyl-carrier-protein] dehydratase (n-C18:1), EC 4.2.1.59
   (R)-3-hydroxy-cis-vacc-11-enoyl-[acyl-carrier protein] -> H2O + trans-3-cis-11-vacceoyl-[acyl-carrier protein]  (cytosol)

85. enoyl-[acyl-carrier-protein] reductase (NADH) (n-C18:1), EC 1.3.1.9
   H+ + NADH + trans-3-cis-11-vacceoyl-[acyl-carrier protein] <-> NAD + Octadecenoyl-ACP  (cytosol)
   Genes: CP102280_1_2315

86. enoyl-[acyl-carrier-protein] reductase (NADPH) (n-C18:1), EC 1.3.1.10, 1.3.1.104, 1.3.1.39
   H+ + NADPH + trans-3-cis-11-vacceoyl-[acyl-carrier protein] <-> NADP + Octadecenoyl-ACP  (cytosol)
   Genes: CP102280_1_2315

87. fatty-acyl-ACP hydrolase, EC 3.1.2.14
   H2O + Octadecanoyl-ACP -> H+ + ACP + ocdca  (cytosol)

Subsystem: even iso-branched-chain fatty acid biosynthesis